Nitrotoluene degradation - Shewanella sp. MR-7
KEGG pathway shm00633
Organism: Shewanella sp. MR-7 (Prokaryotes > Bacteria > other Gammaproteobacteria > Shewanella)
Projected from a reference pathway through KEGG orthologs, so not all of it need apply to this organism.
Only part of this genome's gene assignments is listed here.
Class: Metabolism > Xenobiotics biodegradation and metabolism

Reactions:
Trinitrotoluene => 4-Hydroxylamino-2,6-dinitrotoluene. Trinitrotoluene + 2 NADPH + 2 H+ <=> 4-Hydroxylamino-2,6-dinitrotoluene + 2 NADP+ + H2O (R08014, EC 1.-.-.-). Catalysed by nitroreductase / dihydropteridine reductase: Shewmr7_0911.
Trinitrotoluene => 4-Hydroxylamino-2,6-dinitrotoluene. Trinitrotoluene + 2 NADH + 2 H+ <=> 4-Hydroxylamino-2,6-dinitrotoluene + 2 NAD+ + H2O (R08017, EC 1.-.-.-). Catalysed by nitroreductase / dihydropteridine reductase: Shewmr7_0911.
Trinitrotoluene => 2-Hydroxylamino-4,6-dinitrotoluene. Trinitrotoluene + 2 NADH + 2 H+ <=> 2-Hydroxylamino-4,6-dinitrotoluene + 2 NAD+ + H2O (R08042, EC 1.-.-.-). Catalysed by nitroreductase / dihydropteridine reductase: Shewmr7_0911.
